Arginine and proline metabolism in Xenorhabdus doucetiae
Subsystem of KBase model GCF_000968195.1, a genome-scale metabolic model of Xenorhabdus doucetiae. It holds 25 reactions and 26 genes.
The model file names no subsystems; reactions are grouped by the subsystem or pathway that their identifiers have in BiGG, VMH, KEGG or MetaCyc, so a group may be only a fragment of its pathway.

1. Spermidine acetyltransferase (N8) (rxn09265_c0), EC 2.3.1.57
   Acetyl-CoA + Spermidine → CoA + H+ + N8-Acetylspermidine  (cytosol)
   Genes: XDD1_RS11210

2. Proline dehydrogenase (rxn09188_c0), EC 1.5.99.8
   FAD + L-Proline ⇌ FADH2 + 1-Pyrroline-5-carboxylate  (cytosol)
   Genes: XDD1_RS10565

3. L-Proline:NADP+ 5-oxidoreductase (rxn00931_c0), EC 1.5.1.2
   NADP + L-Proline ⇌ NADPH + 2 H+ + 1-Pyrroline-5-carboxylate  (cytosol)
   Genes: XDD1_RS05345

4. L-Proline:NAD+ 5-oxidoreductase (rxn00929_c0), EC 1.5.1.2
   NAD + L-Proline ⇌ NADH + 2 H+ + 1-Pyrroline-5-carboxylate  (cytosol)
   Genes: XDD1_RS05345

5. N2-Acetyl-L-ornithine:2-oxoglutarate aminotransferase (rxn01637_c0), EC 2.6.1.11
   2-Oxoglutarate + N-Acetylornithine ⇌ L-Glutamate + 2-Acetamido-5-oxopentanoate  (cytosol)
   Genes: XDD1_RS16975 and XDD1_RS16775 and XDD1_RS04635

6. N2-succinyl-L-ornithine:2-oxoglutarate 5-aminotransferase (rxn02944_c0), EC 2.6.1.13, 2.6.1.81
   2-Oxoglutarate + N2-Succinyl-L-ornithine ⇌ L-Glutamate + N-Succinyl-L-glutamate 5-semialdehyde  (cytosol)
   Genes: XDD1_RS12325

7. ATP:L-glutamate 5-phosphotransferase (rxn00179_c0), EC 2.7.2.11
   ATP + L-Glutamate ⇌ ADP + L-Glutamyl 5-phosphate  (cytosol)
   Genes: XDD1_RS05530

8. L-glutamate-5-semialdehyde:NADP+ 5-oxidoreductase (phosphorylating) (rxn02373_c0), EC 1.2.1.41
   NADPH + H+ + L-Glutamyl 5-phosphate → NADP + Phosphate + L-Glutamate5-semialdehyde  (cytosol)
   Genes: XDD1_RS05535

9. L-glutamate 5-semialdehyde dehydratase (spontaneous) (rxn02374_c0)
   L-Glutamate5-semialdehyde → H2O + H+ + 1-Pyrroline-5-carboxylate  (cytosol)

10. L-Glutamate 5-semialdehyde:NAD+ oxidoreductase (rxn00183_c0), EC 1.2.1.88, 1.5.1.12
   H2O + NAD + L-Glutamate5-semialdehyde → NADH + L-Glutamate + 2 H+  (cytosol)
   Genes: XDD1_RS10565

11. Acetyl-CoA:L-glutamate N-acetyltransferase (rxn00192_c0), EC 2.3.1.1
   Acetyl-CoA + L-Glutamate → CoA + H+ + N-Acetyl-L-glutamate  (cytosol)
   Genes: XDD1_RS16085 and XDD1_RS15505

12. ATP:N-acetyl-L-glutamate 5-phosphotransferase (rxn01917_c0), EC 2.7.2.8
   ATP + N-Acetyl-L-glutamate ⇌ ADP + n-acetylglutamyl-phosphate  (cytosol)
   Genes: XDD1_RS01065

13. N-acetyl-L-glutamate-5-semialdehyde:NADP+ 5-oxidoreductase (phosphrylating) (rxn02465_c0), EC 1.2.1.38
   NADPH + H+ + n-acetylglutamyl-phosphate → NADP + Phosphate + 2-Acetamido-5-oxopentanoate  (cytosol)
   Genes: XDD1_RS01060 and XDD1_RS04675 and XDD1_RS04665

14. N-succinyl-L-glutamate amidohydrolase (rxn00291_c0), EC 3.5.1.96
   H2O + N-Succinyl-L-glutamate ⇌ L-Glutamate + Succinate  (cytosol)
   Genes: XDD1_RS12345

15. N-succinyl-L-glutamate 5-semialdehyde:NAD+ oxidoreductase (rxn03422_c0), EC 1.2.1.-, 1.2.1.71
   H2O + NAD + N-Succinyl-L-glutamate 5-semialdehyde → NADH + 2 H+ + N-Succinyl-L-glutamate  (cytosol)
   Genes: XDD1_RS12335

16. L-arginine carboxy-lyase (agmatine-forming) (rxn00405_c0), EC 4.1.1.19
   L-Arginine + H+ → CO2 + Agmatine  (cytosol)
   Genes: XDD1_RS10470 or XDD1_RS14495

17. Agmatine amidinohydrolase (rxn00858_c0), EC 3.5.3.11
   H2O + Agmatine → Urea + Putrescine  (cytosol)
   Genes: XDD1_RS14500

18. succinyl-CoA:L-arginine N2-succinyltransferase (rxn00601_c0), EC 2.3.1.109
   L-Arginine + Succinyl-CoA → CoA + H+ + N2-Succinyl-L-arginine  (cytosol)
   Genes: XDD1_RS12330

19. N2-succinyl-L-arginine iminohydrolase (decarboxylating) (rxn02927_c0), EC 2.6.1.69, 3.5.3.23
   2 H2O + 2 H+ + N2-Succinyl-L-arginine → CO2 + 2 NH3 + N2-Succinyl-L-ornithine  (cytosol)
   Genes: XDD1_RS12340

20. N2-Acetyl-L-ornithine amidohydrolase (rxn00469_c0), EC 3.5.1.14, 3.5.1.16
   H2O + N-Acetylornithine ⇌ Acetate + Ornithine  (cytosol)
   Genes: XDD1_RS01055

21. Carbamoyl-phosphate:L-ornithine carbamoyltransferase (rxn01019_c0), EC 2.1.3.3
   Ornithine + Carbamoylphosphate → Phosphate + H+ + Citrulline  (cytosol)
   Genes: XDD1_RS02495

22. L-ornithine carboxy-lyase (putrescine-forming) (rxn00470_c0), EC 4.1.1.17
   Ornithine + H+ → CO2 + Putrescine  (cytosol)

23. trans-4-Hydroxy-L-proline:(acceptor) oxidoreductase (rxn02359_c0), EC 1.5.-.-
   FAD + trans-4-Hydroxy-L-proline ⇌ FADH2 + 3-Hydroxy-L-1-pyrroline-5-carboxylate  (cytosol)
   Genes: XDD1_RS10565

24. 4-aminobutanal:NAD+ 1-oxidoreductase (rxn01851_c0), EC 1.2.1.-, 1.2.1.19, 1.2.1.3
   H2O + NAD + 4-Aminobutanal → NADH + 2 H+ + GABA  (cytosol)
   Genes: XDD1_RS08895

25. Urea-1-carboxylate amidohydrolase (rxn00002_c0), EC 3.5.1.54
   H2O + 3 H+ + Allophanate → 2 CO2 + 2 NH3  (cytosol)
   Genes: XDD1_RS16630